One subsystem of MCF7_ecModel (SysBioChalmers/EnzymeConstrained_humanModels), a genome-scale metabolic model of Homo sapiens: 11 reactions and 10 genes.

1. HMR_7991
   H2O + O2 + spermidine -> 1,3-diaminopropane + 4-aminobutanal + H2O2  (cytosol)

2. (No1)
   1,3-diaminopropane [cytosol] + H2O [cytosol] + O2 [cytosol] + 9.50643e-09 prot_P19801 [extracellular] -> 3-amino-propanal [cytosol] + H2O2 [cytosol] + NH3 [cytosol]
   Genes: AOC1

3. (arm)
   3-amino-propanal + H2O + NADP+ -> pmet_HMR_4079  (cytosol)
   Genes: ALDH3A2 or ALDH1B1 or ALDH9A1 or ALDH7A1

4. (arm)
   3-amino-propanal + H2O + NAD+ -> pmet_HMR_7993  (cytosol)
   Genes: ALDH3A2 or ALDH1B1 or ALDH9A1 or ALDH7A1

5. (No1)
   4-aminobutanal [cytosol] + H2O [cytosol] + NAD+ [cytosol] + 7.93651e-05 prot_P49189 [extracellular] -> 4-aminobutyrate [cytosol] + H+ [cytosol] + NADH [cytosol]
   Genes: ALDH9A1

6. (arm)
   acrylyl-CoA + H2O -> pmet_HMR_4735  (mitochondria)
   Genes: HADHA or ECHS1

7. (reversible) (arm)
   3-hydroxypropionyl-CoA -> pmet_HMR_4735_REV  (mitochondria)
   Genes: HADHA or ECHS1

8. (No1)
   3-oxopropanoate [mitochondria] + glutamate [mitochondria] + 9.52381e-06 prot_P80404 [extracellular] -> AKG [mitochondria] + beta-alanine [mitochondria]
   Genes: ABAT

9. (reversible) (No1)
   AKG [mitochondria] + beta-alanine [mitochondria] + 9.52381e-06 prot_P80404 [extracellular] -> 3-oxopropanoate [mitochondria] + glutamate [mitochondria]
   Genes: ABAT

10. (No1)
   ATP [cytosol] + beta-alanine [cytosol] + histidine [cytosol] + 5.9577e-05 prot_A5YM72 [extracellular] -> AMP [cytosol] + carnosine [cytosol] + PPi [cytosol]
   Genes: CARNS1

11. (No1)
   carnosine [cytosol] + H2O [cytosol] + 4.48029e-06 prot_Q96KP4 [extracellular] -> beta-alanine [cytosol] + histidine [cytosol]
   Genes: CNDP2

Subsystem: beta-Alanine metabolism